A KEGG organism pathway
Organism: Mycoplasmopsis bovis PG45 (Prokaryotes > Bacteria > Mycoplasmatota > Mycoplasmopsis)
The steps and any description are KEGG's general ones. This genome's genes are matched to them by orthology.

Reaction sequence 1
1. Acetyl-CoA <=> Acetyl phosphate. Acetyl-CoA + Orthophosphate <=> CoA + Acetyl phosphate (R00230, EC 2.3.1.8). Catalysed by phosphate acetyltransferase: pta_1 (MBOVPG45_0153), pta_2 (MBOVPG45_0323).
2. Acetyl phosphate <=> Acetate. ATP + Acetate <=> ADP + Acetyl phosphate (R00315, EC 2.7.2.1). Catalysed by acetate kinase: ackA-1 (MBOVPG45_0154), ackA-2 (MBOVPG45_0322).

Further reactions
10-Formyltetrahydrofolate => 5,10-Methenyltetrahydrofolate. 5,10-Methenyltetrahydrofolate + H2O <=> 10-Formyltetrahydrofolate + H+ (R01655, EC 3.5.4.9). Catalysed by methylenetetrahydrofolate dehydrogenase (NADP+) / methenyltetrahydrofolate cyclohydrolase: folD (MBOVPG45_0152).
5,10-Methenyltetrahydrofolate => 5,10-Methylenetetrahydrofolate. 5,10-Methylenetetrahydrofolate + NADP+ <=> 5,10-Methenyltetrahydrofolate + NADPH (R01220, EC 1.5.1.5). Catalysed by methylenetetrahydrofolate dehydrogenase (NADP+) / methenyltetrahydrofolate cyclohydrolase: folD.

This pathway is Carbon fixation pathways in prokaryotes - Mycoplasmopsis bovis PG45.
KEGG pathway mbv00720
Class: Metabolism > Energy metabolism

Modules complete in this genome
Phosphate acetyltransferase-acetate kinase pathway, acetyl-CoA => acetate (M00579)
